Fructose and mannose metabolism in Staphylococcus epidermidis RP62A
Subsystem of 176279.9 (emmamglass/PATHGENN), a genome-scale metabolic model of Staphylococcus epidermidis RP62A. It holds 8 reactions and 12 genes.
The model file names no subsystems; reactions are grouped by the subsystem or pathway that their identifiers have in BiGG, VMH, KEGG or MetaCyc, so a group may be only a fragment of its pathway.
Gene identifiers with a prefix, such as twi:Thewi_0157, appear to be sequence matches in KEGG and can belong to other species.

1. D-Allose-6-Phosphate Aldose-Ketose-Isomerase, EC 5.3.1.-
   D-Allose 6-phosphate <=> Allulose 6-phosphate  (cytosol)
   Genes: twi:Thewi_0157 or pcay:FRD00_24375

2. Protein-N(pai)-phosphohistidine:sugar N(pai)-phosphotransferase, EC 2.7.1.69
   D-Mannitol + Protein N-pros-phosphohistidine <=> 1-O-phosphonato-D-mannitol + Protein histidine  (cytosol)
   Genes: dat:HRM2_08670

3. Protein-N(pai)-phosphohistidine:sugar N(pai)-phosphotransferase, EC 2.7.1.69
   D-Fructose + Protein N-pros-phosphohistidine <=> D-fructose-1-phosphate + Protein histidine  (cytosol)
   Genes: ser:SERP0359 or ser:SERP2260

4. D-Fructose 1-phosphate D-glyceraldehyde-3-phosphate-lyase, EC 4.1.2.13
   D-fructose-1-phosphate <=> Glycerone-phosphate + D-Glyceraldehyde  (cytosol)
   Genes: ser:SERP2166 or ser:SERP1732

5. Fructose-1-Phosphate Kinase, EC 2.7.1.56
   ATP + D-fructose-1-phosphate <=> ADP + H+ + D-fructose-1,6-bisphosphate  (cytosol)
   Genes: ser:SERP0358

6. beta-D-Fructan fructohydrolase, EC 3.2.1.80
   Levan + H2O <=> D-Fructose  (cytosol)
   Genes: marf:CJ739_2575

7. ATP:D-fructose 6-phosphotransferase, EC 2.7.1.1, 2.7.1.4
   ATP + D-Fructose <=> ADP + H+ + 6-O-phosphonato-beta-D-fructofuranose  (cytosol)
   Genes: ser:SERP1494

8. D-mannose-6-phosphate aldose-ketose-isomerase, EC 5.3.1.8
   D-mannose-6-phosphate <=> 6-O-phosphonato-beta-D-fructofuranose  (cytosol)
   Genes: ser:SERP1752 or ser:SERP2261

Genes: twi:Thewi_0157, pcay:FRD00_24375, ser:SERP0359, ser:SERP2260, dat:HRM2_08670, marf:CJ739_2575, ser:SERP1494, ser:SERP2166, ser:SERP1732, ser:SERP1752, ser:SERP2261, ser:SERP0358